Cysteine and methionine metabolism in Peptoniphilus harei
Subsystem of 54005.7 (emmamglass/ProbioticsAndWomensHealth), a genome-scale metabolic model of Peptoniphilus harei. It holds 20 reactions and 25 genes.
The model file names no subsystems; reactions are grouped by the subsystem or pathway that their identifiers have in BiGG, VMH, KEGG or MetaCyc, so a group may be only a fragment of its pathway.
The model names genes by KEGG entries, such as phar:NCTC13077_01270. These are probably homologs, not this organism's own genes.

reaction | equation | compartment | EC | gene rule | PMID
rxn02228_c: 3-Mercaptolactate:NAD+ oxidoreductase | 3-Mercaptolactate + NAD <-> Mercaptopyruvate + NADH + H+ | cytosol | 1.1.1.27 | phar:NCTC13077_01270 | -
rxn34671_c: CGT | L-Glutamate + Mercaptopyruvate <-> 2-Oxoglutarate + L-Cysteine | cytosol | 2.6.1.1, 2.6.1.3 | phar:NCTC13077_01602 or pfu:PF0522 or phar:NCTC13077_00461 | -
rxn33740_c: L-Cysteate:2-oxoglutarate aminotransferase | L-Cysteate + 2-Oxoglutarate <-> 3-Sulfopyruvate + L-Glutamate | cytosol | 2.6.1.1 | phar:NCTC13077_01602 or pfu:PF0522 or phar:NCTC13077_00461 | -
rxn33295_c: 3-Sulfino-L-Alanine:2-Oxoglutarate Aminotransferase | 3-Sulfinoalanine + 2-Oxoglutarate <-> 3-Sulfinopyruvate + L-Glutamate | cytosol | 2.6.1.1 | phar:NCTC13077_01602 or pfu:PF0522 or phar:NCTC13077_00461 | -
rxn32249_c: 2-keto-4-methylthiobutyrate transamination | 4-methylthio 2-oxobutyrate + L-Glutamate <-> 2-Oxoglutarate + L-Methionine | cytosol | 2.6.1.5, 2.6.1.57 | mdv:C5Q96_00430 | -
rxn28979_c: Methionine Adenosyltransferase | H2O + ATP + L-Methionine -> Phosphate + PPi + S-Adenosyl-L-methionine + H+ | cytosol | 2.5.1.6 | phar:NCTC13077_00488 | -
rxn35283_c: DNA (cytosine-5-)-methyltransferase | S-Adenosyl-L-methionine + DNA cytosine <-> S-Adenosyl-homocysteine + DNA 5-methylcytosine + H+ | cytosol | 2.1.1.37 | phar:NCTC13077_01306 or blau:DQQ01_14690 or ral:Rumal_2514 or phar:NCTC13077_01309 | -
rxn00143_c: S-Adenosyl-L-homocysteine homocysteinylribohydrolase | H2O + S-Adenosyl-homocysteine <-> S-Ribosylhomocysteine + Adenine | cytosol | 3.2.2.9 | bbe:BBR47_41630 | -
rxn30734_c: 5'-methylthioadenosine nucleosidase | H2O + 5-Methylthioadenosine <-> 5-Methylthio-D-ribose + Adenine | cytosol | 3.2.2.16, 3.2.2.9 | bbe:BBR47_41630 | -
rxn06077_c: L-methionine:oxidized-thioredoxin S-oxidoreductase | H2O + L-Methionine + trdox <-> L-Methionine S-oxide + trdrd | cytosol | 1.8.4.13, 1.8.4.14 | phar:NCTC13077_00045 | -
rxn35345_c: 5-Methyltetrahydrofolate:L-homocysteine S-methyltransferase | 5-Methyltetrahydrofolate + Homocysteine <-> L-Methionine + Tetrahydrofolate | cytosol | 2.1.1.13 | daa:AKL17_2636 | -
rxn30731_c: L-Methionine methanethiol-lyase (deaminating) | H2O + L-Methionine -> MTTL + NH3 + 2-Oxobutyrate | cytosol | 4.4.1.11 | cdrk:B9W14_17680 | -
rxn33352_c: L-Cysteine Hydrogen-Sulfide-Lyase (Deaminating; Pyruvate-Forming) | H2O + L-Cysteine -> NH3 + Pyruvate + H+ + H2S | cytosol | 4.1.99.1, 4.4.1.1, 4.4.1.28 | mig:Metig_0767 | -
rxn32343_c: Cysteine Synthase | H2S + O-Acetyl-L-serine -> Acetate + L-Cysteine | cytosol | 2.5.1.47, 2.5.1.65 | pfla:Pflav_073950 or phar:NCTC13077_01219 | -
rxn35281_c: O-Acetyl-L-Homoserine:Hydrogen Sulfide S-(3-Amino-3-Carboxypropyl)Transferase | O-Acetyl-L-homoserine + H2S -> Homocysteine + Acetate | cytosol | 2.5.1.49, 4.2.99.10 | phar:NCTC13077_00807 | -
rxn35284_c: 5-Methyltetrahydropteroyltriglutamate---Homocysteine S-Methyltransferase | 5-Methyltetrahydropteroyltri-L-glutamate + Homocysteine -> Tetrahydropteroyltri-L-glutamate + L-Methionine | cytosol | 2.1.1.14 | phar:NCTC13077_01597 or phar:NCTC13077_01596 | -
rxn33981_c: Homoserine O-Succinyltransferase | Succinyl-CoA + L-Homoserine -> O-Succinyl-L-homoserine + CoA | cytosol | 2.3.1.46 | meye:TL18_05865 or phar:NCTC13077_00140 | -
rxn01303_c: Acetyl-CoA:L-homoserine O-acetyltransferase | Acetyl-CoA + L-Homoserine -> CoA + O-Acetyl-L-homoserine | cytosol | 2.3.1.31 | meye:TL18_05865 or phar:NCTC13077_00140 | -
rxn00426_c: L-Serine hydro-lyase (deaminating) | L-Serine <-> Dehydroalanine + H2O | cytosol | 4.3.1.17 | phar:NCTC13077_01554 or phar:NCTC13077_01553 | -
rxn27109_c: Serine Acetyltransferase | Acetyl-CoA + L-Serine <-> CoA + O-Acetyl-L-serine | cytosol | 2.3.1.30 | phar:NCTC13077_01220 | -

Genes: phar:NCTC13077_01306, blau:DQQ01_14690, ral:Rumal_2514, phar:NCTC13077_01309, pfla:Pflav_073950, phar:NCTC13077_01219, phar:NCTC13077_00807, phar:NCTC13077_01270, meye:TL18_05865, phar:NCTC13077_00140, bbe:BBR47_41630, phar:NCTC13077_01597, phar:NCTC13077_01596, phar:NCTC13077_01602, pfu:PF0522, phar:NCTC13077_00461, mdv:C5Q96_00430, phar:NCTC13077_00488, phar:NCTC13077_00045, phar:NCTC13077_01554, phar:NCTC13077_01553, phar:NCTC13077_01220, daa:AKL17_2636, mig:Metig_0767, cdrk:B9W14_17680